Pathway: Fatty acid metabolism - Pyrobaculum ferrireducens
KEGG pathway pyr01212
Organism: Pyrobaculum ferrireducens (Prokaryotes > Archaea > Thermoproteota > Pyrobaculum)
Derived from the reference map by orthology, which does not show that the pathway is active here.
Class: Pathway map

Reactions:
* Acetoacetyl-[acp] => (3R)-3-Hydroxybutanoyl-[acyl-carrier protein]. (3R)-3-Hydroxybutanoyl-[acyl-carrier protein] + NADP+ <=> Acetoacetyl-[acp] + NADPH + H+ (R04533, EC 1.1.1.100). Catalysed by 3-oxoacyl-[acyl-carrier protein] reductase: P186_0363, P186_1698, P186_2274.
* 3-Oxohexanoyl-[acp] => (3R)-3-Hydroxyhexanoyl-[acyl-carrier protein]. (3R)-3-Hydroxyhexanoyl-[acyl-carrier protein] + NADP+ <=> 3-Oxohexanoyl-[acp] + NADPH + H+ (R04953, EC 1.1.1.100). Catalysed by 3-oxoacyl-[acyl-carrier protein] reductase: P186_0363, P186_1698, P186_2274.
* 3-Oxooctanoyl-[acp] => (3R)-3-Hydroxyoctanoyl-[acyl-carrier protein]. (3R)-3-Hydroxyoctanoyl-[acyl-carrier protein] + NADP+ <=> 3-Oxooctanoyl-[acp] + NADPH + H+ (R04536, EC 1.1.1.100). Catalysed by 3-oxoacyl-[acyl-carrier protein] reductase: P186_0363, P186_1698, P186_2274.
* 3-Oxodecanoyl-[acp] => (3R)-3-Hydroxydecanoyl-[acyl-carrier protein]. (3R)-3-Hydroxydecanoyl-[acyl-carrier protein] + NADP+ <=> 3-Oxodecanoyl-[acp] + NADPH (R04534, EC 1.1.1.100). Catalysed by 3-oxoacyl-[acyl-carrier protein] reductase: P186_0363, P186_1698, P186_2274.
* 3-Oxododecanoyl-[acp] => (3R)-3-Hydroxydodecanoyl-[acyl-carrier protein]. (3R)-3-Hydroxydodecanoyl-[acyl-carrier protein] + NADP+ <=> 3-Oxododecanoyl-[acp] + NADPH + H+ (R04964, EC 1.1.1.100). Catalysed by 3-oxoacyl-[acyl-carrier protein] reductase: P186_0363, P186_1698, P186_2274.
* 3-Oxotetradecanoyl-[acp] => (3R)-3-Hydroxytetradecanoyl-[acyl-carrier protein]. (3R)-3-Hydroxytetradecanoyl-[acyl-carrier protein] + NADP+ <=> 3-Oxotetradecanoyl-[acp] + NADPH + H+ (R04566, EC 1.1.1.100). Catalysed by 3-oxoacyl-[acyl-carrier protein] reductase: P186_0363, P186_1698, P186_2274.
* 3-Oxohexadecanoyl-[acp] => (3R)-3-Hydroxypalmitoyl-[acyl-carrier protein]. (3R)-3-Hydroxypalmitoyl-[acyl-carrier protein] + NADP+ <=> 3-Oxohexadecanoyl-[acp] + NADPH + H+ (R04543, EC 1.1.1.100). Catalysed by 3-oxoacyl-[acyl-carrier protein] reductase: P186_0363, P186_1698, P186_2274.
* 3-Oxopalmitoyl-CoA <=> Tetradecanoyl-CoA + Acetyl-CoA. Tetradecanoyl-CoA + Acetyl-CoA <=> CoA + 3-Oxopalmitoyl-CoA (R03991, EC 2.3.1.16). Catalysed by acetyl-CoA acyltransferase: P186_0831.
* 3-Oxotetradecanoyl-CoA <=> Lauroyl-CoA + Acetyl-CoA. Lauroyl-CoA + Acetyl-CoA <=> CoA + 3-Oxotetradecanoyl-CoA (R03858, EC 2.3.1.16). Catalysed by acetyl-CoA acyltransferase: P186_0831.
* 3-Oxododecanoyl-CoA <=> Decanoyl-CoA + Acetyl-CoA. Decanoyl-CoA + Acetyl-CoA <=> CoA + 3-Oxododecanoyl-CoA (R04742, EC 2.3.1.16). Catalysed by acetyl-CoA acyltransferase: P186_0831.
* 3-Oxodecanoyl-CoA <=> Octanoyl-CoA + Acetyl-CoA. Octanoyl-CoA + Acetyl-CoA <=> CoA + 3-Oxodecanoyl-CoA (R03778, EC 2.3.1.16). Catalysed by acetyl-CoA acyltransferase: P186_0831.
* 3-Oxooctanoyl-CoA <=> Hexanoyl-CoA + Acetyl-CoA. Hexanoyl-CoA + Acetyl-CoA <=> CoA + 3-Oxooctanoyl-CoA (R04747, EC 2.3.1.16). Catalysed by acetyl-CoA acyltransferase: P186_0831.
* 3-Oxohexanoyl-CoA <=> Butanoyl-CoA + Acetyl-CoA. Acetyl-CoA + Butanoyl-CoA <=> CoA + 3-Oxohexanoyl-CoA (R01177, EC 2.3.1.16, 2.3.1.9). Catalysed by acetyl-CoA C-acetyltransferase: P186_0420, P186_1133, P186_1134, P186_1140, P186_2589, P186_2686; acetyl-CoA acyltransferase: P186_0831.
* Acetoacetyl-CoA <=> Acetyl-CoA. 2 Acetyl-CoA <=> CoA + Acetoacetyl-CoA (R00238, EC 2.3.1.16, 2.3.1.9). Catalysed by acetyl-CoA C-acetyltransferase: P186_0420, P186_1133, P186_1134, P186_1140, P186_2589, P186_2686; acetyl-CoA acyltransferase: P186_0831.
* Hexadecanoic acid => Palmitoyl-CoA. ATP + Hexadecanoic acid + CoA <=> AMP + Palmitoyl-CoA + Diphosphate (R01280, EC 6.2.1.3). Catalysed by long-chain-fatty-acid---CoA ligase: P186_1142, P186_1151, P186_2688.
* 3-Oxostearoyl-[acp] => (3R)-3-Hydroxyoctadecanoyl-[acyl-carrier protein]. 3-Oxostearoyl-[acp] + NADPH + H+ <=> (3R)-3-Hydroxyoctadecanoyl-[acyl-carrier protein] + NADP+ (R07763, EC 1.1.1.100). Catalysed by 3-oxoacyl-[acyl-carrier protein] reductase: P186_0363, P186_1698, P186_2274.

Modules complete in this genome:
* beta-Oxidation, acyl-CoA synthesis (M00086)
